SRR9275217.asm1 (Gibbons-Lab/2021_microbiome_course_data): PEP-dependent transporter
Organism: an organism or community that the file does not name
3 reactions and 2 genes.
The model file names no subsystems; reactions are grouped by the subsystem or pathway that their identifiers have in BiGG, VMH, KEGG or MetaCyc, so a group may be only a fragment of its pathway.

1. FUCpts
   L-fuculose [extracellular space] + Phosphoenolpyruvate [cytosol] -> L-Fuculose 1-phosphate [cytosol] + Pyruvate [cytosol]

2. GLCADpts
   Alpha D-glucose [extracellular space] + Phosphoenolpyruvate [cytosol] -> Alpha-D-glucose 6 phosphate [cytosol] + Pyruvate [cytosol]
   Genes: k141_215_139

3. D-sorbitol transport via PEP:Pyr PTS (SBTpts)
   Phosphoenolpyruvate [cytosol] + D-Sorbitol [extracellular space] -> Pyruvate [cytosol] + D-Sorbitol 6-phosphate [cytosol]
   Genes: k141_423_119

Genes: k141_215_139, k141_423_119